Cardiolipin Biosynthesis CL(a-13:0/i-24:0/i-13:0/i-22:0) (SMP0048941, PW049849)

Organism: Homo sapiens
Category: Disease

Summary
Cardiolipin (CL) is an important component of the inner mitochondrial membrane where it constitutes about 20% of the total lipid composition. It is essential for the optimal function of numerous enzymes that are involved in mitochondrial energy metabolism. (Wikipedia) Cardiolipin biosynthesis occurs mainly in the mitochondria, but there also exists an alternative synthesis route for CDP-diacylglycerol that takes place in the endoplasmic reticulum. This second route may supplement this pathway. All membrane-localized enzymes are coloured dark green in the image. First, dihydroxyacetone phosphate (or glycerone phosphate) from glycolysis is used by the cytosolic enzyme glycerol-3-phosphate dehydrogenase [NAD(+)] to synthesize sn-glycerol 3-phosphate. Second, the mitochondrial outer membrane enzyme glycerol-3-phosphate acyltransferase esterifies an acyl-group to the sn-1 position of sn-glycerol 3-phosphate to form 1-acyl-sn-glycerol 3-phosphate (lysophosphatidic acid or LPA). Third, the enzyme 1-acyl-sn-glycerol-3-phosphate acyltransferase converts LPA into phosphatidic acid (PA or 1,2-diacyl-sn-glycerol 3-phosphate) by esterifying an acyl-group to the sn-2 position of the glycerol backbone. PA is then transferred to the inner mitochondrial membrane to continue cardiolipin synthesis. Fourth, magnesium-dependent phosphatidate cytidylyltransferase catalyzes the conversion of PA into CDP-diacylglycerol. Fifth, CDP-diacylglycerol--glycerol-3-phosphate 3-phosphatidyltransferase synthesizes phosphatidylglycerophosphate (PGP). Sixth, phosphatidylglycerophosphatase and protein-tyrosine phosphatase dephosphorylates PGP to form phosphatidylglycerol (PG). Last, cardiolipin synthase catalyzes the synthesis of cardiolipin by transferring a phosphatidyl group from a second CDP-diacylglycerol to PG. It requires a divalent metal cation cofactor. Newly synthesized cardiolipins undergo remodeling, a process carried out by the enzyme tafazzin. A mutated tafazzin gene disrupts this post-synthetic remodeling and causes Barth syndrome (BTHS), an X-linked human disease (PMID: 16973164). BTHS patients seem to lack acyl specificity and consequently, many potential cardiolipin species can exist (PMID: 16226238).

Reactions
1. NADH + Dihydroxyacetone phosphate + Hydrogen Ion => NAD + Glycerol 3-phosphate; catalyst: Glycerol-3-phosphate dehydrogenase [NAD(+)], cytoplasmic (GPD1)
2. Anteisotridecanoyl-CoA + Glycerol 3-phosphate => Coenzyme A + LPA(a-13:0/0:0); catalyst: Glycerol-3-phosphate acyltransferase 1, mitochondrial (GPAM)
3. Isotetracosanoyl-CoA + LPA(a-13:0/0:0) => Coenzyme A + PA(a-13:0/i-24:0); catalyst: 1-acyl-sn-glycerol-3-phosphate acyltransferase epsilon (AGPAT5)
4. PA(a-13:0/i-24:0) + Cytidine triphosphate => CDP-DG(a-13:0/i-24:0) + Pyrophosphate; catalyst: Phosphatidate cytidylyltransferase 2 (CDS2); EC 2.7.7.41
5. CDP-DG(a-13:0/i-24:0) + Glycerol 3-phosphate => Cytidine monophosphate + PGP(a-13:0/i-24:0); catalyst: CDP-diacylglycerol--glycerol-3-phosphate 3-phosphatidyltransferase, mitochondrial (PGS1); EC 2.7.8.5
6. Water + PGP(a-13:0/i-24:0) => PG(a-13:0/i-24:0) + Phosphate; catalyst: Phosphatidylglycerophosphatase and protein-tyrosine phosphatase 1 (PTPMT1)
7. CDP-DG(i-13:0/i-22:0) + PG(a-13:0/i-24:0) => Cytidine monophosphate + CL(a-13:0/i-24:0/i-13:0/i-22:0); catalyst: Cardiolipin synthase (CRLS1)

Linked pathways
Glycolysis via Dihydroxyacetone phosphate

Proteins
Phosphatidate cytidylyltransferase 2 (CDS2, O95674); Cardiolipin synthase (CRLS1, Q9UJA2); CDP-diacylglycerol--glycerol-3-phosphate 3-phosphatidyltransferase, mitochondrial (PGS1, Q32NB8); Glycerol-3-phosphate acyltransferase 1, mitochondrial (GPAM, Q9HCL2); Glycerol-3-phosphate dehydrogenase [NAD(+)], cytoplasmic (GPD1, P21695); Phosphatidylglycerophosphatase and protein-tyrosine phosphatase 1 (PTPMT1, Q8WUK0); 1-acyl-sn-glycerol-3-phosphate acyltransferase epsilon (AGPAT5, Q9NUQ2)

Metabolites
Anteisotridecanoyl-CoA; CDP-DG(a-13:0/i-24:0); CDP-DG(i-13:0/i-22:0); CL(a-13:0/i-24:0/i-13:0/i-22:0); Coenzyme A; Cytidine monophosphate; Cytidine triphosphate; Dihydroxyacetone phosphate; Glycerol 3-phosphate; Hydrogen Ion; Isotetracosanoyl-CoA; LPA(a-13:0/0:0); NAD; NADH; PA(a-13:0/i-24:0); PG(a-13:0/i-24:0); PGP(a-13:0/i-24:0); Phosphate; Pyrophosphate; Water

References
PMID 16678169, PMID 21173190, PMID 22409430, PMID 18238778, PMID 16460752, PMID 24549054, PMID 7772607, PMID 14702039, PMID 17974005